One subsystem of AGORA2 Streptococcus agalactiae LMG 14609, a genome-scale metabolic model of Streptococcus agalactiae LMG 14609, version 2.01: 455 reactions and 109 genes (part 2 of 3).

157. transport of D-Glucuronate Diclofenac Acyl Glucuronide
   Diclofenac Acyl Glucuronide [extracellular space] -> Diclofenac Acyl Glucuronide [cytosol]
   Genes: 1154859.3.1067_58.peg

158. beta-glucuronidase reaction product export Diclofenac
   Diclofenac [cytosol] -> Diclofenac [extracellular space]

159. transport of D-Glucuronate Di-N-Desethylamiodarone Glucuronide Conjugate (DDEA_Glc)
   Di-N-Desethylamiodarone Glucuronide Conjugate (DDEA_Glc) [extracellular space] -> Di-N-Desethylamiodarone Glucuronide Conjugate (DDEA_Glc) [cytosol]
   Genes: 1154859.3.1067_58.peg

160. beta-glucuronidase reaction product export Di-N-Desethylamiodarone (DDEA)
   Di-N-Desethylamiodarone (DDEA) [cytosol] -> Di-N-Desethylamiodarone (DDEA) [extracellular space]

161. transport of D-Glucuronate Desmethylastemozole Glucuronide
   Desmethylastemozole Glucuronide [extracellular space] -> Desmethylastemozole Glucuronide [cytosol]
   Genes: 1154859.3.1067_58.peg

162. beta-glucuronidase reaction product export Desmethylastemizole
   Desmethylastemizole [cytosol] -> Desmethylastemizole [extracellular space]

163. Gemcitabine (2,2-difluorodeoxycytidine) Purine nucleoside ABC transporter
   ATP [cytosol] + Gemcitabine [extracellular space] + Water [cytosol] -> ADP [cytosol] + Gemcitabine [cytosol] + proton [cytosol] + hydrogenphosphate [cytosol]
   Genes: 1154859.3.2204_22.peg or 1154859.3.2206_24.peg or 1154859.3.2207_25.peg

164. 2,2-Difluorodeoxyuridine export
   2,2-Difluorodeoxyuridine [cytosol] -> 2,2-Difluorodeoxyuridine [extracellular space]
   Genes: 1154859.3.2204_22.peg or 1154859.3.2206_24.peg or 1154859.3.2207_25.peg

165. transport of D-Glucuronate Digoxin 16-Glucuronide
   Digoxin 16-Glucuronide [extracellular space] -> Digoxin 16-Glucuronide [cytosol]
   Genes: 1154859.3.1067_58.peg

166. beta-glucuronidase reaction product export Digoxin
   Digoxin [cytosol] -> Digoxin [extracellular space]

167. transport of D-Glucuronate Deleobuvir Glucuronide
   Deleobuvir Glucuronide [extracellular space] -> Deleobuvir Glucuronide [cytosol]
   Genes: 1154859.3.1067_58.peg

168. beta-glucuronidase reaction product export Deleobuvir
   Deleobuvir [cytosol] -> Deleobuvir [extracellular space]

169. beta-glucuronidase reaction product export 5-O-Desmethyl Donepezil
   5-O-Desmethyl Donepezil [cytosol] -> 5-O-Desmethyl Donepezil [extracellular space]

170. beta-glucuronidase reaction product export 6-O-Desmethyldonepezil
   6-O-Desmethyldonepezil [cytosol] -> 6-O-Desmethyldonepezil [extracellular space]

171. transport of D-Glucuronate Donepezil Metabolite M11
   Donepezil Metabolite M11 [extracellular space] -> Donepezil Metabolite M11 [cytosol]
   Genes: 1154859.3.1067_58.peg

172. transport of D-Glucuronate Donepezil Metabolite M12
   Donepezil Metabolite M12 [extracellular space] -> Donepezil Metabolite M12 [cytosol]
   Genes: 1154859.3.1067_58.peg

173. transport of D-Glucuronate Donepezil Metabolite M13
   Donepezil Metabolite M13 [extracellular space] -> Donepezil Metabolite M13 [cytosol]
   Genes: 1154859.3.1067_58.peg

174. transport of D-Glucuronate Donepezil Metabolite M14
   Donepezil Metabolite M14 [extracellular space] -> Donepezil Metabolite M14 [cytosol]
   Genes: 1154859.3.1067_58.peg

175. beta-glucuronidase reaction product export Donepezil Metabolite M9
   Donepezil Metabolite M9 [cytosol] -> Donepezil Metabolite M9 [extracellular space]

176. transport of D-Glucuronate Etravarine Dihydroxylated Glucuronide
   Etravarine Dihydroxylated Glucuronide [extracellular space] -> Etravarine Dihydroxylated Glucuronide [cytosol]
   Genes: 1154859.3.1067_58.peg

177. beta-glucuronidase reaction product export Etravarine Dihydroxylated (M4  M5  M6)
   Etravarine Dihydroxylated (M4, M5, M6) [cytosol] -> Etravarine Dihydroxylated (M4, M5, M6) [extracellular space]

178. transport of D-Glucuronate Dihydroxyvoriconazole Glucuronide
   Dihydroxyvoriconazole Glucuronide [extracellular space] -> Dihydroxyvoriconazole Glucuronide [cytosol]
   Genes: 1154859.3.1067_58.peg

179. beta-glucuronidase reaction product export Dihydroxyvoriconazole
   Dihydroxyvoriconazole [cytosol] -> Dihydroxyvoriconazole [extracellular space]

180. Deoxyribose transport via ABC system
   ATP [cytosol] + 2-deoxy-D-ribose [extracellular space] + Water [cytosol] -> ADP [cytosol] + 2-deoxy-D-ribose [cytosol] + proton [cytosol] + hydrogenphosphate [cytosol]
   Genes: SAG0135_RS21665 and SAG0135_RS21680 and SAG0135_RS21670 and SAG0135_RS21675
   MetaNetX MNXR53371

181. transport of D-Glucuronate Dextrorphan O-Glucuronide
   Dextrorphan O-Glucuronide [extracellular space] -> Dextrorphan O-Glucuronide [cytosol]
   Genes: 1154859.3.1067_58.peg

182. beta-glucuronidase reaction product export Dextrorphan
   Dextrorphan [cytosol] -> Dextrorphan [extracellular space]

183. D-Lactate Transport via Proton Symport
   proton [extracellular space] + D-lactate [extracellular space] <-> proton [cytosol] + D-lactate [cytosol]
   MetaNetX MNXR97838

184. transport of D-Glucuronate Efavirenz Glucuronide
   Efavirenz Glucuronide [extracellular space] -> Efavirenz Glucuronide [cytosol]
   Genes: 1154859.3.1067_58.peg

185. beta-glucuronidase reaction product export Efavirenz
   Efavirenz [cytosol] -> Efavirenz [extracellular space]

186. transport of D-Glucuronate Eltrombopag Glucuronide (M2)
   Eltrombopag Glucuronide (M2) [extracellular space] -> Eltrombopag Glucuronide (M2) [cytosol]
   Genes: 1154859.3.1067_58.peg

187. transport of D-Glucuronate Eltrombopag M3 (Glucuronide Conjugate)
   Eltrombopag M3 (Glucuronide Conjugate) [extracellular space] -> Eltrombopag M3 (Glucuronide Conjugate) [cytosol]
   Genes: 1154859.3.1067_58.peg

188. transport of D-Glucuronate Eltrombopag M4 (Glucuronide Conjugate)
   Eltrombopag M4 (Glucuronide Conjugate) [extracellular space] -> Eltrombopag M4 (Glucuronide Conjugate) [cytosol]
   Genes: 1154859.3.1067_58.peg

189. beta-glucuronidase reaction product export Eltrombopag
   Eltrombopag [cytosol] -> Eltrombopag [extracellular space]

190. beta-glucuronidase reaction product export estradiol
   Estradiol c [cytosol] -> Estradiol c [extracellular space]

191. Transport of estradiol-17-glucuronide
   17beta-estradiol 3-glucosiduronic acid [extracellular space] -> 17beta-estradiol 3-glucosiduronic acid [cytosol]
   Genes: 1154859.3.1067_58.peg

192. beta-glucuronidase reaction product export estriol
   Estriol c [cytosol] -> Estriol c [extracellular space]

193. beta-glucuronidase reaction product export estrone
   Estrone cytosol [cytosol] -> Estrone cytosol [extracellular space]

194. Transport of Estrone-3-glucuronide
   estrone 3-glucosiduronic acid [extracellular space] -> estrone 3-glucosiduronic acid [cytosol]
   Genes: 1154859.3.1067_58.peg

195. ethanol reversible transport via proton symport
   Ethanol [extracellular space] + proton [extracellular space] <-> Ethanol [cytosol] + proton [cytosol]

196. transport of D-Glucuronate Ezetimibe Glucuronide
   Ezetimibe Glucuronide [extracellular space] -> Ezetimibe Glucuronide [cytosol]
   Genes: 1154859.3.1067_58.peg

197. beta-glucuronidase reaction product export Ezetimibe
   Ezetimibe [cytosol] -> Ezetimibe [extracellular space]

198. iron (II) transport via ABC system
   ATP [cytosol] + Fe2+ [extracellular space] + Water [cytosol] -> ADP [cytosol] + Fe2+ [cytosol] + proton [cytosol] + hydrogenphosphate [cytosol]
   MetaNetX MNXR2211

199. iron (III) transport via ABC system, EC 3.6.3.30
   ATP [cytosol] + Fe3+ [extracellular space] + Water [cytosol] -> ADP [cytosol] + Fe3+ [cytosol] + proton [cytosol] + hydrogenphosphate [cytosol]
   MetaNetX MNXR2227

200. Ferrichrome transport via ABC module
   ATP [cytosol] + Ferrichrome [extracellular space] + Water [cytosol] -> ADP [cytosol] + Ferrichrome [cytosol] + proton [cytosol] + hydrogenphosphate [cytosol]
   Genes: unknown genes and SAG0135_RS23685) or unknown genes and (SAG0135_RS23695 or SAG0135_RS22815))
   MetaNetX MNXR2233

201. iron (III) dicitrate transport via ABC system
   ATP [cytosol] + 2 Citrate [extracellular space] + Fe3+ [extracellular space] + Water [cytosol] -> ADP [cytosol] + 2 Citrate [cytosol] + Fe3+ [cytosol] + proton [cytosol] + hydrogenphosphate [cytosol]
   Genes: SAG0135_RS23700
   MetaNetX MNXR2236

202. Folate Transport via Proton Symport
   Folate [extracellular space] + proton [extracellular space] <-> Folate [cytosol] + proton [cytosol]
   MetaNetX MNXR99612

203. formate transport via diffusion
   Formate [extracellular space] <-> Formate [cytosol]

204. D-fructose transport via PEP:Pyr PTS
   D-Fructose [extracellular space] + Phosphoenolpyruvate [cytosol] -> D-Fructose 1-phosphate [cytosol] + Pyruvate [cytosol]
   Genes: unknown gene and SAG0135_RS13910 and SAG0135_RS13910 and (SAG0135_RS12980 or SAG0135_RS13910) and SAG0135_RS16560
   MetaNetX MNXR82881

205. transport of D-Glucuronate fluvstatin-glucuronide
   fluvstatin-glucuronide [extracellular space] -> fluvstatin-glucuronide [cytosol]
   Genes: 1154859.3.1067_58.peg

206. transport of D-Glucuronate des-isopropyl-dihydro-fluvastatin-tetranor-glucuronide
   des-isopropyl-dihydro-fluvastatin-tetranor-glucuronide [extracellular space] -> des-isopropyl-dihydro-fluvastatin-tetranor-glucuronide [cytosol]
   Genes: 1154859.3.1067_58.peg

207. beta-glucuronidase reaction product export des-isopropyl-dihydro-fluvastatin-tetranor
   des-isopropyl-dihydro-fluvastatin-tetranor [cytosol] -> des-isopropyl-dihydro-fluvastatin-tetranor [extracellular space]

208. beta-glucuronidase reaction product export fluvastatin
   fluvastatin [cytosol] -> fluvastatin [extracellular space]

209. Galactitol transport via PEP:Pyr PTS
   galactitol [extracellular space] + Phosphoenolpyruvate [cytosol] -> Galactitol 1-phosphate [cytosol] + Pyruvate [cytosol]
   Genes: unknown genes and SAG0135_RS17340 and SAG0135_RS16560
   MetaNetX MNXR2532

210. D-galactose transport via ABC system, EC 3.6.3.17
   ATP [cytosol] + D-Galactose [extracellular space] + Water [cytosol] -> ADP [cytosol] + D-Galactose [cytosol] + proton [cytosol] + hydrogenphosphate [cytosol]
   MetaNetX MNXR50923

211. D-glucosamine transport via PEP:Pyr PTS
   D-Glucosamine [extracellular space] + Phosphoenolpyruvate [cytosol] -> D-Glucosamine 6-phosphate [cytosol] + Pyruvate [cytosol]
   Genes: unknown gene and SAG0135_RS16560
   MetaNetX MNXR2545

212. gbbtn[c] ABC transport
   ATP [cytosol] + gamma-butyrobetaine [extracellular space] + Water [cytosol] -> ADP [cytosol] + gamma-butyrobetaine [cytosol] + proton [cytosol] + hydrogenphosphate [cytosol]
   Genes: SAG0135_RS17380 and SAG0135_RS17375 and SAG0135_RS17380
   MetaNetX MNXR93926

213. transport of D-Glucuronate glucuronide-conjugate of 3-methoxy-acetaminophen
   glucuronide-conjugate of 3-methoxy-acetaminophen [extracellular space] -> glucuronide-conjugate of 3-methoxy-acetaminophen [cytosol]
   Genes: 1154859.3.1067_58.peg

214. glucuronate transport in via proton symport
   D-glucuronate [extracellular space] + proton [extracellular space] <-> D-glucuronate [cytosol] + proton [cytosol]
   MetaNetX MNXR2684

215. D-glucose transport via ABC system, EC 3.6.3.17
   ATP [cytosol] + D-glucose [extracellular space] + Water [cytosol] -> ADP [cytosol] + D-glucose [cytosol] + proton [cytosol] + hydrogenphosphate [cytosol]
   Genes: SAG0135_RS15770
   MetaNetX MNXR93922

216. D-glucose transport via PEP:Pyr PTS
   D-glucose [extracellular space] + Phosphoenolpyruvate [cytosol] -> D-Glucose 6-phosphate [cytosol] + Pyruvate [cytosol]
   Genes: unknown genes and SAG0135_RS16560 and unknown gene) or (SAG0135_RS21355 and SAG0135_RS21355)
   MetaNetX MNXR93928

217. L-glutamine transport via ABC system, EC 3.6.3.21
   ATP [cytosol] + L-glutamine [extracellular space] + Water [cytosol] -> ADP [cytosol] + L-glutamine [cytosol] + proton [cytosol] + hydrogenphosphate [cytosol]
   Genes: SAG0135_RS21065 and SAG0135_RS21060 and SAG0135_RS21065
   MetaNetX MNXR2704

218. transport of D-Glucuronate Galantamine Glucuronide
   Galantamine Glucuronide [extracellular space] -> Galantamine Glucuronide [cytosol]
   Genes: 1154859.3.1067_58.peg

219. beta-glucuronidase reaction product export Galantamine
   Galantamine [cytosol] -> Galantamine [extracellular space]

220. L-glutamate transport via proton symport, reversible
   L-glutamate [extracellular space] + proton [extracellular space] <-> L-glutamate [cytosol] + proton [cytosol]
   MetaNetX MNXR31615

221. Glycyl-L-asparagine transport via ABC system
   ATP [cytosol] + Glycyl-L-asparagine [extracellular space] + Water [cytosol] -> ADP [cytosol] + Glycyl-L-asparagine [cytosol] + proton [cytosol] + hydrogenphosphate [cytosol]
   Genes: SAG0135_RS21495 or (SAG0135_RS21505 or SAG0135_RS18760) or (SAG0135_RS18755 or SAG0135_RS21500) or (SAG0135_RS23545 or SAG0135_RS21515)
   MetaNetX MNXR66738

222. Glycyl-L-aspartate transport via ABC system
   ATP [cytosol] + Glycyl-L-aspartate [extracellular space] + Water [cytosol] -> ADP [cytosol] + Glycyl-L-aspartate [cytosol] + proton [cytosol] + hydrogenphosphate [cytosol]
   Genes: SAG0135_RS21495 or (SAG0135_RS18760 or SAG0135_RS21505) or (SAG0135_RS21500 or SAG0135_RS18755) or (SAG0135_RS23545 or SAG0135_RS21515)
   MetaNetX MNXR66732

223. Glycine betaine transport via ABC system
   ATP [cytosol] + glycine betaine [extracellular space] + Water [cytosol] -> ADP [cytosol] + glycine betaine [cytosol] + proton [cytosol] + hydrogenphosphate [cytosol]
   Genes: (SAG0135_RS17380 and SAG0135_RS17380 and SAG0135_RS17375) or SAG0135_RS18380 or SAG0135_RS0112125 or SAG0135_RS17375
   MetaNetX MNXR2744

224. Glycine betaine transport via proton symport, reversible
   glycine betaine [extracellular space] + proton [extracellular space] <-> glycine betaine [cytosol] + proton [cytosol]
   Genes: SAG0135_RS23830 or SAG0135_RS23835
   MetaNetX MNXR2745

225. glycerol-3-phosphate transport in via proton symport
   Glycerol 3-phosphate [extracellular space] + proton [extracellular space] <-> Glycerol 3-phosphate [cytosol] + proton [cytosol]
   Genes: SAG0135_RS23025
   MetaNetX MNXR27795

226. Gly-Cys ABC transporter
   ATP [cytosol] + Gly-Cys [extracellular space] + Water [cytosol] -> ADP [cytosol] + Gly-Cys [cytosol] + proton [cytosol] + hydrogenphosphate [cytosol]
   Genes: SAG0135_RS21495 or (SAG0135_RS21505 or SAG0135_RS18760) or (SAG0135_RS18755 or SAG0135_RS21500) or (SAG0135_RS21515 or SAG0135_RS23545)
   MetaNetX MNXR29608

227. Glycerol Transport via Channel
   Glycerol [cytosol] <-> Glycerol [extracellular space]
   Genes: QOR44_RS01580 [WP_000350763.1] or SAG0135_RS14830 or SAG0135_RS19360
   MetaNetX MNXR100343

228. Glycyl-L-glutamine transport via ABC system
   ATP [cytosol] + Glycyl-L-glutamine [extracellular space] + Water [cytosol] -> ADP [cytosol] + Glycyl-L-glutamine [cytosol] + proton [cytosol] + hydrogenphosphate [cytosol]
   Genes: SAG0135_RS21495 or (SAG0135_RS18760 or SAG0135_RS21505) or (SAG0135_RS18755 or SAG0135_RS21500) or (SAG0135_RS23545 or SAG0135_RS21515)
   MetaNetX MNXR66739

229. Glycyl-L-glutamate transport via ABC system
   ATP [cytosol] + Glycyl-L-glutamate [extracellular space] + Water [cytosol] -> ADP [cytosol] + Glycyl-L-glutamate [cytosol] + proton [cytosol] + hydrogenphosphate [cytosol]
   Genes: SAG0135_RS21495 or (SAG0135_RS21505 or SAG0135_RS18760) or (SAG0135_RS21500 or SAG0135_RS18755) or (SAG0135_RS21515 or SAG0135_RS23545)
   MetaNetX MNXR66729

230. Transport of Glycylleucine by the Apical Pept1 Amino Acid Transporters
   Glycylleucine [extracellular space] + proton [extracellular space] -> Glycylleucine [cytosol] + proton [cytosol]
   Genes: SAG0135_RS21495 or (SAG0135_RS21505 or SAG0135_RS18760) or (SAG0135_RS18755 or SAG0135_RS21500) or (SAG0135_RS23545 or SAG0135_RS21515)
   MetaNetX MNXR100350

231. Glycyl-L-methionine transport via ABC system
   ATP [cytosol] + Glycyl-L-methionine [extracellular space] + Water [cytosol] -> ADP [cytosol] + Glycyl-L-methionine [cytosol] + proton [cytosol] + hydrogenphosphate [cytosol]
   Genes: SAG0135_RS21495 or (SAG0135_RS21505 or SAG0135_RS18760) or (SAG0135_RS18755 or SAG0135_RS21500) or (SAG0135_RS21515 or SAG0135_RS23545)
   MetaNetX MNXR66730

232. Glycyl-L-phenylalanine transport via ABC system
   ATP [cytosol] + Glycylphenylalanine [extracellular space] + Water [cytosol] -> ADP [cytosol] + Glycylphenylalanine [cytosol] + proton [cytosol] + hydrogenphosphate [cytosol]
   Genes: SAG0135_RS21495 or (SAG0135_RS21505 or SAG0135_RS18760) or (SAG0135_RS18755 or SAG0135_RS21500) or (SAG0135_RS21515 or SAG0135_RS23545)
   MetaNetX MNXR29610

233. Glycyl-L-proline transport via ABC system
   ATP [cytosol] + Glycylproline [extracellular space] + Water [cytosol] -> ADP [cytosol] + Glycylproline [cytosol] + proton [cytosol] + hydrogenphosphate [cytosol]
   Genes: SAG0135_RS21495 or (SAG0135_RS21505 or SAG0135_RS18760) or (SAG0135_RS18755 or SAG0135_RS21500) or (SAG0135_RS21515 or SAG0135_RS23545)
   MetaNetX MNXR27780

234. Glycyl-L-tyrosine transport via ABC system
   ATP [cytosol] + Glycyl-L-tyrosine [extracellular space] + Water [cytosol] -> ADP [cytosol] + Glycyl-L-tyrosine [cytosol] + proton [cytosol] + hydrogenphosphate [cytosol]
   Genes: SAG0135_RS21495 or (SAG0135_RS21505 or SAG0135_RS18760) or (SAG0135_RS21500 or SAG0135_RS18755) or (SAG0135_RS23545 or SAG0135_RS21515)
   MetaNetX MNXR29611

235. transport of D-Glucuronate Gemfibrozil 1-O-Beta-Glucuronide
   Gemfibrozil 1-O-Beta-Glucuronide [extracellular space] -> Gemfibrozil 1-O-Beta-Glucuronide [cytosol]
   Genes: 1154859.3.1067_58.peg

236. transport of D-Glucuronate M3 Glucuronide
   M3 Glucuronide [extracellular space] -> M3 Glucuronide [cytosol]
   Genes: 1154859.3.1067_58.peg

237. beta-glucuronidase reaction product export Gemfibrozil M3 (Benzoic Acid Metabolite)
   Gemfibrozil M3 (Benzoic Acid Metabolite) [cytosol] -> Gemfibrozil M3 (Benzoic Acid Metabolite) [extracellular space]

238. transport of D-Glucuronate M2 Glucuronide
   M2 Glucuronide [extracellular space] -> M2 Glucuronide [cytosol]
   Genes: 1154859.3.1067_58.peg

239. beta-glucuronidase reaction product export Gemfibrozil M2 (Benzyl Alcohol Metabolite)
   Gemfibrozil M2 (Benzyl Alcohol Metabolite) [cytosol] -> Gemfibrozil M2 (Benzyl Alcohol Metabolite) [extracellular space]

240. transport of D-Glucuronate M1 Glucuronide
   M1 Glucuronide [extracellular space] -> M1 Glucuronide [cytosol]
   Genes: 1154859.3.1067_58.peg

241. beta-glucuronidase reaction product export Gemfibrozil M1 (4-Ring Hydroxylated Metabolite)
   Gemfibrozil M1 (4-Ring Hydroxylated Metabolite) [cytosol] -> Gemfibrozil M1 (4-Ring Hydroxylated Metabolite) [extracellular space]

242. beta-glucuronidase reaction product export Gemfibrozil
   Gemfibrozil [cytosol] -> Gemfibrozil [extracellular space]

243. transport of D-Glucuronate glucuronide-thiomethyl-acetaminophen conjugate
   glucuronide-thiomethyl-acetaminophen conjugate [extracellular space] -> glucuronide-thiomethyl-acetaminophen conjugate [cytosol]
   Genes: 1154859.3.1067_58.peg

244. H2O Transport via Diffusion
   Water [extracellular space] <-> Water [cytosol]
   MetaNetX MNXR98641

245. Heme transport via ABC system, EC 3.6.3.41
   ATP [cytosol] + Water [cytosol] + Protoheme [extracellular space] -> ADP [cytosol] + proton [cytosol] + Protoheme [cytosol] + hydrogenphosphate [cytosol]
   MetaNetX MNXR76153

246. transport of D-Glucuronate Hesperetin 3 7-Diglucuronide
   Hesperetin 3,7-Diglucuronide [extracellular space] -> Hesperetin 3,7-Diglucuronide [cytosol]
   Genes: 1154859.3.1067_58.peg

247. transport of D-Glucuronate Hesperetin 3-O-Glucuronide 7-Sulfate
   Hesperetin 3-O-Glucuronide 7-Sulfate [extracellular space] -> Hesperetin 3-O-Glucuronide 7-Sulfate [cytosol]
   Genes: 1154859.3.1067_58.peg

248. beta-glucuronidase reaction product export Hesperetin 3-O-Sulfate
   Hesperetin 3-O-Sulfate [cytosol] -> Hesperetin 3-O-Sulfate [extracellular space]

249. transport of D-Glucuronate Hesperetin 7-O-Glucuronide 3-Sulfate
   Hesperetin 7-O-Glucuronide 3-Sulfate [extracellular space] -> Hesperetin 7-O-Glucuronide 3-Sulfate [cytosol]
   Genes: 1154859.3.1067_58.peg

250. beta-glucuronidase reaction product export Hesperetin 7-O-Sulfate
   Hesperetin 7-O-Sulfate [cytosol] -> Hesperetin 7-O-Sulfate [extracellular space]

251. beta-glucuronidase reaction product export Hesperetin
   Hesperetin [cytosol] -> Hesperetin [extracellular space]

252. transport of D-Glucuronate ibuprofen acyl glucuronide
   ibuprofen acyl glucuronide [extracellular space] -> ibuprofen acyl glucuronide [cytosol]
   Genes: 1154859.3.1067_58.peg

253. beta-glucuronidase reaction product export ibuprofen-S
   ibuprofen-S [cytosol] -> ibuprofen-S [extracellular space]

254. L-isoleucine transport via ABC system
   ATP [cytosol] + Water [cytosol] + L-isoleucine [extracellular space] -> ADP [cytosol] + proton [cytosol] + L-isoleucine [cytosol] + hydrogenphosphate [cytosol]
   Genes: SAG0135_RS19015 or SAG0135_RS19025 or SAG0135_RS19020 or SAG0135_RS19030
   MetaNetX MNXR3094

255. L-isoleucine reversible transport via proton symport
   proton [extracellular space] + L-isoleucine [extracellular space] <-> proton [cytosol] + L-isoleucine [cytosol]
   Genes: SAG0135_RS19290
   MetaNetX MNXR3095

256. transport of D-Glucuronate Indomethacin Glucuronide
   Indomethacin Glucuronide [extracellular space] -> Indomethacin Glucuronide [cytosol]
   Genes: 1154859.3.1067_58.peg

257. beta-glucuronidase reaction product export Indomethacin
   Indomethacin [cytosol] -> Indomethacin [extracellular space]

258. transport of D-Glucuronate Indanyl Glucuronide M1
   Indanyl Glucuronide M1 [extracellular space] -> Indanyl Glucuronide M1 [cytosol]
   Genes: 1154859.3.1067_58.peg

259. beta-glucuronidase reaction product export Indinavir
   Indinavir [cytosol] -> Indinavir [extracellular space]

260. transport of D-Glucuronate Isosorbide 5-Mononitrate 2-Beta-D-Glucuronide
   Isosorbide 5-Mononitrate 2-Beta-D-Glucuronide [extracellular space] -> Isosorbide 5-Mononitrate 2-Beta-D-Glucuronide [cytosol]
   Genes: 1154859.3.1067_58.peg

261. beta-glucuronidase reaction product export Isosorbide 5-Mononitrate
   Isosorbide 5-Mononitrate [cytosol] -> Isosorbide 5-Mononitrate [extracellular space]

262. transport of D-Glucuronate Ketoprofen Glucuronide
   Ketoprofen Glucuronide [extracellular space] -> Ketoprofen Glucuronide [cytosol]
   Genes: 1154859.3.1067_58.peg

263. beta-glucuronidase reaction product export Ketoprofen (2-(3-Benzoylphenyl)Propionic Acid)
   Ketoprofen (2-(3-Benzoylphenyl)Propionic Acid) [cytosol] -> Ketoprofen (2-(3-Benzoylphenyl)Propionic Acid) [extracellular space]

264. Lactose transport via PEP:Pyr PTS, EC 2.8.3.1
   Lactose [extracellular space] + Phosphoenolpyruvate [cytosol] -> Lactose 6-phosphate [cytosol] + Pyruvate [cytosol]
   Genes: SAG0135_RS21210 or (SAG0135_RS13485 or SAG0135_RS21205) or SAG0135_RS21210
   MetaNetX MNXR3198

265. L-leucine transport via ABC system
   ATP [cytosol] + Water [cytosol] + L-leucine [extracellular space] -> ADP [cytosol] + proton [cytosol] + L-leucine [cytosol] + hydrogenphosphate [cytosol]
   Genes: SAG0135_RS19015 or SAG0135_RS19025 or SAG0135_RS19020 or SAG0135_RS19030 or SAG0135_RS19035
   MetaNetX MNXR3222

266. L-leucine reversible transport via proton symport
   proton [extracellular space] + L-leucine [extracellular space] <-> proton [cytosol] + L-leucine [cytosol]
   Genes: SAG0135_RS19290
   MetaNetX MNXR3223

267. beta-glucuronidase reaction product export Losartan-E3174/ losartan-M6
   Losartan-E3174/ losartan-M6 [cytosol] -> Losartan-E3174/ losartan-M6 [extracellular space]

268. transport of D-Glucuronate Losartan-N1-glucuronide
   Losartan-N1-glucuronide [extracellular space] -> Losartan-N1-glucuronide [cytosol]
   Genes: 1154859.3.1067_58.peg

269. transport of D-Glucuronate Losartan-M4 (glucuronide derivative)
   Losartan-M4 (glucuronide derivative) [extracellular space] -> Losartan-M4 (glucuronide derivative) [cytosol]
   Genes: 1154859.3.1067_58.peg

270. transport of D-Glucuronate Losartan-N2-glucuronide / Losartan-M7
   Losartan-N2-glucuronide / Losartan-M7 [extracellular space] -> Losartan-N2-glucuronide / Losartan-M7 [cytosol]
   Genes: 1154859.3.1067_58.peg

271. beta-glucuronidase reaction product export Losartan
   Losartan [cytosol] -> Losartan [extracellular space]

272. L-lysine reversible transport via proton symport
   proton [extracellular space] + L-lysine [extracellular space] <-> proton [cytosol] + L-lysine [cytosol]
   MetaNetX MNXR3355

273. L-Lactate Reversible Transport via Proton Symport
   proton [extracellular space] + L-lactate [extracellular space] <-> proton [cytosol] + L-lactate [cytosol]
   MetaNetX MNXR101277

274. maltohexaose transport via ABC system
   ATP [cytosol] + Water [cytosol] + Maltohexaose [extracellular space] -> ADP [cytosol] + proton [cytosol] + Maltohexaose [cytosol] + hydrogenphosphate [cytosol]
   Genes: SAG0135_RS23050 or SAG0135_RS23055 or SAG0135_RS23045
   MetaNetX MNXR55687

275. Maltotriose transport via ABC system, EC 3.6.3
   ATP [cytosol] + Water [cytosol] + maltotriose [extracellular space] -> ADP [cytosol] + proton [cytosol] + maltotriose [cytosol] + hydrogenphosphate [cytosol]
   Genes: SAG0135_RS23055 and SAG0135_RS23045 and SAG0135_RS23050 and unknown gene
   MetaNetX MNXR55689

276. maltose transport via ABC system, EC 3.6.3.19
   ATP [cytosol] + Water [cytosol] + Maltose [extracellular space] -> ADP [cytosol] + proton [cytosol] + Maltose [cytosol] + hydrogenphosphate [cytosol]
   Genes: SAG0135_RS15770 or (SAG0135_RS23045 and SAG0135_RS23055 and SAG0135_RS23050)
   MetaNetX MNXR3403

277. maltose transport via PEP:Pyr PTS
   Maltose [extracellular space] + Phosphoenolpyruvate [cytosol] -> Maltose 6-phosphate [cytosol] + Pyruvate [cytosol]
   Genes: SAG0135_RS21355 and SAG0135_RS21355 and SAG0135_RS16560 and unknown gene
   MetaNetX MNXR3404

278. D-mannose transport via PEP:Pyr PTS
   D-Mannose [extracellular space] + Phosphoenolpyruvate [cytosol] -> D-Mannose 6-phosphate [cytosol] + Pyruvate [cytosol]
   Genes: (SAG0135_RS16070 or SAG0135_RS18560) or (SAG0135_RS16560 and SAG0135_RS16065 and SAG0135_RS16060 and unknown gene and SAG0135_RS16060)
   MetaNetX MNXR3429

279. transport of D-Glucuronate Midazolam-glucuronide
   Midazolam-Glucuronide [extracellular space] -> Midazolam-Glucuronide [cytosol]
   Genes: 1154859.3.1067_58.peg

280. transport of D-Glucuronate Midazolam Glucuronide
   Midazolam Glucuronide [extracellular space] -> Midazolam Glucuronide [cytosol]
   Genes: 1154859.3.1067_58.peg

281. beta-glucuronidase reaction product export Midazolam
   Midazolam [cytosol] -> Midazolam [extracellular space]

282. L-methionyl-L-alanine transport via ABC system
   ATP [cytosol] + Water [cytosol] + L-methionyl-L-alanine [extracellular space] -> ADP [cytosol] + proton [cytosol] + L-methionyl-L-alanine [cytosol] + hydrogenphosphate [cytosol]
   Genes: SAG0135_RS21495 or (SAG0135_RS18760 or SAG0135_RS21505) or (SAG0135_RS21500 or SAG0135_RS18755) or (SAG0135_RS21515 or SAG0135_RS23545)
   MetaNetX MNXR79907

283. D-methionine transport via ABC system
   ATP [cytosol] + Water [cytosol] + D-Methionine [extracellular space] -> ADP [cytosol] + proton [cytosol] + D-Methionine [cytosol] + hydrogenphosphate [cytosol]
   Genes: (SAG0135_RS16790 or SAG0135_RS19300) and unknown gene and (SAG0135_RS16785 or SAG0135_RS23500 or SAG0135_RS19315)
   MetaNetX MNXR3489

284. L-methionine S-oxide transport via ABC system
   ATP [cytosol] + Water [cytosol] + L-Methionine Sulfoxide [extracellular space] -> ADP [cytosol] + proton [cytosol] + L-Methionine Sulfoxide [cytosol] + hydrogenphosphate [cytosol]
   Genes: unknown gene and (SAG0135_RS23500 or SAG0135_RS19315 or SAG0135_RS16785) and (SAG0135_RS19300 or SAG0135_RS16790)
   MetaNetX MNXR3496

285. L-methionine R-oxide transport via ABC system
   ATP [cytosol] + Water [cytosol] + L-methionine-R-sulfoxide [extracellular space] -> ADP [cytosol] + proton [cytosol] + L-methionine-R-sulfoxide [cytosol] + hydrogenphosphate [cytosol]
   Genes: (SAG0135_RS16790 or SAG0135_RS19300) and unknown gene and (SAG0135_RS16785 or SAG0135_RS19315 or SAG0135_RS23500)
   MetaNetX MNXR27805

286. L-methionine transport via ABC system
   ATP [cytosol] + Water [cytosol] + L-methionine [extracellular space] -> ADP [cytosol] + proton [cytosol] + L-methionine [cytosol] + hydrogenphosphate [cytosol]
   Genes: (SAG0135_RS16785 or SAG0135_RS19315 or SAG0135_RS23500) and unknown gene and (SAG0135_RS19300 or SAG0135_RS16790)
   MetaNetX MNXR3503

287. transport of D-Glucuronate Misonidazole Glucuronide
   Misonidazole Glucuronide [extracellular space] -> Misonidazole Glucuronide [cytosol]
   Genes: 1154859.3.1067_58.peg

288. beta-glucuronidase reaction product export Misonidazole
   Misonidazole [cytosol] -> Misonidazole [extracellular space]

289. Menaquinone secretion (menaquinone 7)
   Menaquinone 7 [extracellular space] -> Menaquinone 7 [cytosol]
   MetaNetX MNXR80882

290. mannitol transport via PEP:Pyr PTS
   D-Mannitol [extracellular space] + Phosphoenolpyruvate [cytosol] -> D-Mannitol 1-phosphate [cytosol] + Pyruvate [cytosol]
   Genes: SAG0135_RS16560 and unknown genes
   MetaNetX MNXR38088

291. manganese transport via ABC system, EC 3.6.3.35
   ATP [cytosol] + Water [cytosol] + Mn2+ [extracellular space] -> ADP [cytosol] + proton [cytosol] + Mn2+ [cytosol] + hydrogenphosphate [cytosol]
   Genes: SAG0135_RS18820 and unknown gene and SAG0135_RS18815 and SAG0135_RS18825
   MetaNetX MNXR19986

292. manganese transport in via proton symport
   proton [extracellular space] + Mn2+ [extracellular space] -> proton [cytosol] + Mn2+ [cytosol]
   Genes: SAG0135_RS16935
   MetaNetX MNXR69476

293. transport of D-Glucuronate Morphine 3-Glucuronide
   Morphine 3-Glucuronide [extracellular space] -> Morphine 3-Glucuronide [cytosol]
   Genes: 1154859.3.1067_58.peg

294. transport of D-Glucuronate Morphine 6-Glucuronide
   Morphine 6-Glucuronide [extracellular space] -> Morphine 6-Glucuronide [cytosol]
   Genes: 1154859.3.1067_58.peg

295. beta-glucuronidase reaction product export Morphine
   Morphine [cytosol] -> Morphine [extracellular space]

296. transport of D-Glucuronate Metronidazole Beta-D-Glucuronide
   Metronidazole Beta-D-Glucuronide [extracellular space] -> Metronidazole Beta-D-Glucuronide [cytosol]
   Genes: 1154859.3.1067_58.peg

297. beta-glucuronidase reaction product export Metronidazole
   Metronidazole [cytosol] -> Metronidazole [extracellular space]

Subsystem: Transport, extracellular